Parageobacillus_toebii_MAG_02_testmultiplegenomes (TheMEMOLab/SalmonMicrobialGenomeAtlas_SMGA), a genome-scale metabolic model of Parageobacillus toebii: subsystems with one or two reactions
The model file names no subsystems; reactions are grouped by the subsystem or pathway that their identifiers have in BiGG, VMH, KEGG or MetaCyc, so a group may be only a fragment of its pathway.

(aminomethyl)phosphonate degradation
1. diphosphate phosphohydrolase (R_rxn00001), EC 3.6.1.1
   H2O + Diphosphate → H+ + 2 Phosphate  (cytosol)
   Genes: Parageobacillus_toebii_MAG_02__testmultiplegenomes.RAST.CDS.2446 or Parageobacillus_toebii_MAG_02__testmultiplegenomes.RAST.CDS.436

iron reduction and absorption
1. Fe2 plus NAD plus oxidoreductase (R_rxn00068), EC 1.16.1.7
   H+ + NAD+ + 2 Fe2+ ⇌ NADH + 2 Iron (Fe3+)  (cytosol)
   Genes: unknown gene

pyruvate fermentation to acetate and lactate I
1. pyruvate NAD plus 2 oxidoreductase CoA acetylating (R_rxn00154), EC 1.2.1.-, 1.2.1.M10, 1.2.4.1
   Pyruvate + NAD+ + CoA → CO2 + NADH + Acetyl-CoA  (cytosol)
   Genes: Parageobacillus_toebii_MAG_02__testmultiplegenomes.RAST.CDS.2942 or Parageobacillus_toebii_MAG_02__testmultiplegenomes.RAST.CDS.2943 or Parageobacillus_toebii_MAG_02__testmultiplegenomes.RAST.CDS.871 or Parageobacillus_toebii_MAG_02__testmultiplegenomes.RAST.CDS.2944

Taurine and hypotaurine metabolism
1. acetyl CoA phosphate acetyltransferase (R_rxn00173), EC 2.3.1.8
   Phosphate + Acetyl-CoA ⇌ CoA + Acetyl phosphate  (cytosol)
   Genes: Parageobacillus_toebii_MAG_02__testmultiplegenomes.RAST.CDS.1175
2. ATP acetate phosphotransferase (R_rxn00225), EC 2.7.2.1, 2.7.2.15
   ATP + Acetate ⇌ ADP + Acetyl phosphate  (cytosol)
   Genes: Parageobacillus_toebii_MAG_02__testmultiplegenomes.RAST.CDS.648

superoxide radicals degradation
1. superoxide superoxide oxidoreductase (R_rxn00206), EC 1.15.1.1
   O2 + Hydrogen peroxide → 2 H+ + 2 Superoxide anion  (cytosol)
   Genes: Parageobacillus_toebii_MAG_02__testmultiplegenomes.RAST.CDS.1459 or Parageobacillus_toebii_MAG_02__testmultiplegenomes.RAST.CDS.3280 or Parageobacillus_toebii_MAG_02__testmultiplegenomes.RAST.CDS.126

Pentose and glucuronate interconversions
1. UDP glucose NAD plus 6 oxidoreductase (R_rxn00211), EC 1.1.1.22
   H2O + 2 NAD+ + UDPglucose ⇌ 3 H+ + 2 NADH + UDP-D-glucuronate  (cytosol)
   Genes: Parageobacillus_toebii_MAG_02__testmultiplegenomes.RAST.CDS.2931 or (Parageobacillus_toebii_MAG_02__testmultiplegenomes.RAST.CDS.2931 or Parageobacillus_toebii_MAG_02__testmultiplegenomes.RAST.CDS.910)
2. L Arabitol NADP plus 1 oxidoreductase (R_rxn01291), EC 1.1.1.21
   NADP+ + L Arabinitol ⇌ H+ + NADPH + L-Arabinose  (cytosol)
   Genes: Parageobacillus_toebii_MAG_02__testmultiplegenomes.RAST.CDS.1068

Carbon fixation pathways in prokaryotes
1. Succinate acceptor oxidoreductase (R_rxn00288), EC 1.3.99.1
   H+ + FAD + Succinate → Fumarate + FADH2  (cytosol)
   Genes: Parageobacillus_toebii_MAG_02__testmultiplegenomes.RAST.CDS.2596
2. propanoyl CoA NADP plus 2 oxidoreductase (R_rxn00668), EC 1.3.1.-, 1.3.1.84
   NADPH + Propenoyl-CoA ⇌ NADP+ + Propanoyl-CoA  (cytosol)
   Genes: Parageobacillus_toebii_MAG_02__testmultiplegenomes.RAST.CDS.1270

pentose phosphate pathway (oxidative branch) I
1. D glucose 6 phosphate NADP plus 1 oxidoreductase (R_rxn00604), EC 1.1.1.363, 1.1.1.49
   NADP+ + D-Glucose 6-phosphate → H+ + NADPH + 6-phospho-D-glucono-1,5-lactone  (cytosol)
   Genes: Parageobacillus_toebii_MAG_02__testmultiplegenomes.RAST.CDS.3234

trehalose biosynthesis I
1. UDP glucose D glucose 6 phosphate 1 alpha D glucosyltransferase (R_rxn00605), EC 2.4.1.15
   UDP + Alpha,alpha'-Trehalose 6-phosphate → UDPglucose + D-Glucose 6-phosphate  (cytosol)
   Genes: unknown gene

glycerol degradation V
1. Phosphoenolpyruvate glycerone phosphotransferase (R_rxn00745), EC 2.7.1.121
   Phosphoenolpyruvate + Dihydroxyacetone ⇌ Pyruvate + Dihydroxyacetone phosphate  (cytosol)
   Genes: Parageobacillus_toebii_MAG_02__testmultiplegenomes.RAST.CDS.442

Carbon fixation in photosynthetic organisms
1. D Fructose 6 phosphate D glyceraldehyde 3 phosphate glycolaldehyde transferase (R_rxn00785), EC 2.2.1.1
   D-Fructose 6-phosphate + Glyceraldehyde 3-phosphate → D-Erythrose 4-phosphate + D-Xylulose 5-phosphate  (cytosol)
   Genes: unknown gene
2. Sedoheptulose 1 7 bisphosphate D glyceraldehyde 3 phosphate lyase (R_rxn01334), EC 4.1.2.-, 4.1.2.13
   Sedoheptulose 1,7-bisphosphate ⇌ Dihydroxyacetone phosphate + D-Erythrose 4-phosphate  (cytosol)
   Genes: Parageobacillus_toebii_MAG_02__testmultiplegenomes.RAST.CDS.3410

Inositol phosphate metabolism
1. 1D myo Inositol 1 phosphate phosphohydrolase (R_rxn00881), EC 3.1.3.25
   H2O + 1D-myo-Inositol 1-phosphate → Phosphate + Myo-Inositol  (cytosol)
   Genes: Parageobacillus_toebii_MAG_02__testmultiplegenomes.RAST.CDS.860
2. 1D myo Inositol 4 phosphate phosphohydrolase (R_rxn00882), EC 3.1.3.25
   H2O + 1D-myo-Inositol 4-phosphate → Phosphate + Myo-Inositol  (cytosol)
   Genes: Parageobacillus_toebii_MAG_02__testmultiplegenomes.RAST.CDS.860

Butanoate metabolism
1. Acetoacetate CoA ligase AMP forming (R_rxn00988), EC 6.2.1.16
   ATP + CoA + Acetoacetate → H+ + Diphosphate + AMP + Acetoacetyl-CoA  (cytosol)
   Genes: (Parageobacillus_toebii_MAG_02__testmultiplegenomes.RAST.CDS.2548 and (Parageobacillus_toebii_MAG_02__testmultiplegenomes.RAST.CDS.2548 or Parageobacillus_toebii_MAG_02__testmultiplegenomes.RAST.CDS.1480 or Parageobacillus_toebii_MAG_02__testmultiplegenomes.RAST.CDS.472 or Parageobacillus_toebii_MAG_02__testmultiplegenomes.RAST.CDS.2961 or Parageobacillus_toebii_MAG_02__testmultiplegenomes.RAST.CDS.2962 or Parageobacillus_toebii_MAG_02__testmultiplegenomes.RAST.CDS.2965 or Parageobacillus_toebii_MAG_02__testmultiplegenomes.RAST.CDS.602)) or Parageobacillus_toebii_MAG_02__testmultiplegenomes.RAST.CDS.969
2. R Butane 2 3 diol NAD plus oxidoreductase (R_rxn39373), EC 1.1.1.4
   NAD+ + R R 2 3 Butanediol ⇌ H+ + NADH + actn_R  (cytosol)
   Genes: Parageobacillus_toebii_MAG_02__testmultiplegenomes.RAST.CDS.2479

Synthesis and degradation of ketone bodies
1. S 3 hydroxy 3 methylglutaryl CoA acetoacetate lyase acetyl CoA forming (R_rxn00991), EC 4.1.3.4
   Hydroxymethylglutaryl CoA ⇌ Acetyl-CoA + Acetoacetate  (cytosol)
   Genes: Parageobacillus_toebii_MAG_02__testmultiplegenomes.RAST.CDS.3176

Flavonoid biosynthesis
1. Malonyl CoA 4 Coumaroyl CoA malonyltransferasecyclizing (R_rxn01179), EC 2.3.1.74
   3 H+ + 3 Malonyl CoA + P coumaroyl CoA → 3 CO2 + 4 CoA + ilprpl  (cytosol)
   Genes: Parageobacillus_toebii_MAG_02__testmultiplegenomes.RAST.CDS.335

sedoheptulose bisphosphate bypass
1. ATP Sedoheptulose 7 phosphate 1 phosphotransferase (R_rxn01343), EC 2.7.1.11
   ATP + Sedoheptulose 7-phosphate → H+ + ADP + Sedoheptulose 1,7-bisphosphate  (cytosol)
   Genes: Parageobacillus_toebii_MAG_02__testmultiplegenomes.RAST.CDS.3449

Benzoate degradation
1. S 3 Hydroxybutanoyl CoA NADP plus oxidoreductase (R_rxn01452), EC 1.1.1.157
   H+ + NADPH + Acetoacetyl-CoA → NADP+ + (S)-3-Hydroxybutanoyl-CoA  (cytosol)
   Genes: Parageobacillus_toebii_MAG_02__testmultiplegenomes.RAST.CDS.1949 or Parageobacillus_toebii_MAG_02__testmultiplegenomes.RAST.CDS.2994 or Parageobacillus_toebii_MAG_02__testmultiplegenomes.RAST.CDS.3420 or Parageobacillus_toebii_MAG_02__testmultiplegenomes.RAST.CDS.603 or Parageobacillus_toebii_MAG_02__testmultiplegenomes.RAST.CDS.1542

L-lysine biosynthesis I
1. L Aspartate 4 semialdehyde hydro lyase adding pyruvate and cyclizing (R_rxn01644), EC 4.2.1.52
   Pyruvate + L-Aspartate 4-semialdehyde → 2 H2O + H+ + 2,3-Dihydrodipicolinate  (cytosol)
   Genes: Parageobacillus_toebii_MAG_02__testmultiplegenomes.RAST.CDS.2854

Aminobenzoate degradation
1. 4 Nitrophenyl phosphate phosphohydrolase (R_rxn02166), EC 3.1.3.1, 3.1.3.2, 3.1.3.41
   H2O + 4-nitrophenyl phosphate(2-) → Phosphate + 4-Nitrophenol  (cytosol)
   Genes: Parageobacillus_toebii_MAG_02__testmultiplegenomes.RAST.CDS.1872 or Parageobacillus_toebii_MAG_02__testmultiplegenomes.RAST.CDS.2430 or Parageobacillus_toebii_MAG_02__testmultiplegenomes.RAST.CDS.1335
2. Acylamide aminohydrolase (R_rxn03869), EC 3.5.1.4
   H2O + bzam → Ammonium + Benzoate  (cytosol)
   Genes: Parageobacillus_toebii_MAG_02__testmultiplegenomes.RAST.CDS.1602

Cyanoamino acid metabolism
1. 5 Glutamyl peptide amino acid 5 glutamyltransferase (R_rxn02791), EC 2.3.2.2
   L-Glutamate + L-3-Cyanoalanine ⇌ H2O + Gamma-Glutamyl-beta-cyanoalanine  (cytosol)
   Genes: Parageobacillus_toebii_MAG_02__testmultiplegenomes.RAST.CDS.616

Styrene degradation
1. R05551 (R_rxn03839), EC 3.5.1.4
   H2O + Acrylamide → Ammonium + Acrylic acid  (cytosol)
   Genes: Parageobacillus_toebii_MAG_02__testmultiplegenomes.RAST.CDS.1602

rubber biosynthesis
1. Farnesyl diphosphate Isopentenyl diphosphate farnesyl cistransferase (R_rxn03843), EC 2.5.1.-
   Isopentenyl diphosphate + Farnesyl diphosphate → H+ + Diphosphate + Trans,trans,cis-Geranylgeranyl diphosphate  (cytosol)
   Genes: Parageobacillus_toebii_MAG_02__testmultiplegenomes.RAST.CDS.2878

poly(ribitol phosphate) wall teichoic acid biosynthesis I (B. subtilis)
1. UDP N acetyl D mannosamine N acetyl beta D glucosaminyldiphosphoundecaprenol beta 1 4 N acetylmannosaminyltransferase (R_rxn03852), EC 2.4.1.187
   UDP-N-acetyl-D-mannosamine + Undecaprenyl diphospho N-acetyl-glucosamine ⇌ UDP + acbdma14gapuc  (cytosol)
   Genes: Parageobacillus_toebii_MAG_02__testmultiplegenomes.RAST.CDS.2932

Butirosin and neomycin biosynthesis
1. FMNH2 NADP plus oxidoreductase (R_rxn03975), EC 1.5.1.-, 1.5.1.29, 1.5.1.38
   2 H+ + NADPH + FMN → NADP+ + Reduced FMN  (cytosol)
   Genes: Parageobacillus_toebii_MAG_02__testmultiplegenomes.RAST.CDS.307

adenosylcobalamin biosynthesis II (aerobic)
1. S adenosyl L methionine uroporphyrinogen III C methyltransferase (R_rxn05005), EC 2.1.1.107
   S-Adenosyl-L-methionine + Uroporphyrinogen III ⇌ H+ + S-Adenosyl-L-homocysteine + pre1  (cytosol)
   Genes: Parageobacillus_toebii_MAG_02__testmultiplegenomes.RAST.CDS.704 or Parageobacillus_toebii_MAG_02__testmultiplegenomes.RAST.CDS.549
2. S adenosyl L methionine precorrin 1 C methyltransferase (R_rxn05006), EC 2.1.1.107
   S-Adenosyl-L-methionine + pre1 ⇌ S-Adenosyl-L-homocysteine + Dihydrosirohydrochlorin  (cytosol)
   Genes: Parageobacillus_toebii_MAG_02__testmultiplegenomes.RAST.CDS.549 or Parageobacillus_toebii_MAG_02__testmultiplegenomes.RAST.CDS.704

Sulfur metabolism
1. adenosine 3 5 bisphosphate sulfite oxidized thioredoxin oxidoreductase 3 phosphoadenosine 5 phosphosulfate forming (R_rxn05239), EC 1.8.4.8
   3'-Phosphoadenylyl sulfate + Reduced thioredoxin → H+ + Adenosine 3',5'-bisphosphate + Oxidized thioredoxin + Sulfite  (cytosol)
   Genes: Parageobacillus_toebii_MAG_02__testmultiplegenomes.RAST.CDS.2152 or (Parageobacillus_toebii_MAG_02__testmultiplegenomes.RAST.CDS.940 or Parageobacillus_toebii_MAG_02__testmultiplegenomes.RAST.CDS.1073)

ophiobolin F biosynthesis
1. geranylgeranyl diphosphate isopentenyl diphosphate transtransferase (R_rxn05287), EC 2.5.1.81
   Isopentenyl diphosphate + Geranylgeranyl diphosphate → H+ + Diphosphate + All trans Pentaprenyl diphosphate  (cytosol)
   Genes: Parageobacillus_toebii_MAG_02__testmultiplegenomes.RAST.CDS.2069 or Parageobacillus_toebii_MAG_02__testmultiplegenomes.RAST.CDS.2071 or Parageobacillus_toebii_MAG_02__testmultiplegenomes.RAST.CDS.816

glycerol degradation I
1. RXN0 1683cemaizeexpGLYCEROL (R_rxn05581)
   Glycerol [cytosol] ⇌ Glycerol [extracellular space]
   Genes: Parageobacillus_toebii_MAG_02__testmultiplegenomes.RAST.CDS.3058

long-chain fatty acid activation
1. acyl coenzyme A ligase (R_rxn05736), EC 6.2.1.3
   ATP + CoA + Tetradecanoate (n-C14:0) → H+ + Diphosphate + AMP + Tetradecanoyl-CoA (n-C14:0CoA)  (cytosol)
   Genes: Parageobacillus_toebii_MAG_02__testmultiplegenomes.RAST.CDS.1480 or Parageobacillus_toebii_MAG_02__testmultiplegenomes.RAST.CDS.2548 or Parageobacillus_toebii_MAG_02__testmultiplegenomes.RAST.CDS.2965 or Parageobacillus_toebii_MAG_02__testmultiplegenomes.RAST.CDS.602 or Parageobacillus_toebii_MAG_02__testmultiplegenomes.RAST.CDS.2962 or Parageobacillus_toebii_MAG_02__testmultiplegenomes.RAST.CDS.472 or Parageobacillus_toebii_MAG_02__testmultiplegenomes.RAST.CDS.2961
2. acyl coenzyme A ligase (R_rxn09449), EC 6.2.1.3
   ATP + CoA + Octadecanoate (n-C18:0) → H+ + Diphosphate + AMP + Stearoyl-CoA (n-C18:0CoA)  (cytosol)
   Genes: Parageobacillus_toebii_MAG_02__testmultiplegenomes.RAST.CDS.1480 or Parageobacillus_toebii_MAG_02__testmultiplegenomes.RAST.CDS.2548 or Parageobacillus_toebii_MAG_02__testmultiplegenomes.RAST.CDS.2965 or Parageobacillus_toebii_MAG_02__testmultiplegenomes.RAST.CDS.602 or Parageobacillus_toebii_MAG_02__testmultiplegenomes.RAST.CDS.2962 or Parageobacillus_toebii_MAG_02__testmultiplegenomes.RAST.CDS.472 or Parageobacillus_toebii_MAG_02__testmultiplegenomes.RAST.CDS.2961

S-adenosyl-L-methionine cycle I
1. S ribosylhomocysteine lyase (R_rxn05958), EC 4.4.1.21
   S-Ribosyl-L-homocysteine → 4,5-dihydroxy-2,3-pentanedione + L-Homocysteine  (cytosol)
   Genes: Parageobacillus_toebii_MAG_02__testmultiplegenomes.RAST.CDS.1720

Lipoic acid metabolism
1. ATP lipoate adenylyltransferase (R_rxn07584), EC 2.7.7.63
   ATP + Lipoate → Diphosphate + Lipoyl-AMP(1-)  (cytosol)
   Genes: Parageobacillus_toebii_MAG_02__testmultiplegenomes.RAST.CDS.1018
2. ATP lipoate adenylyltransferase (R_rxn15699), EC 2.7.7.63
   ATP + Lipoate → Diphosphate + Lipoyl-AMP(1-)  (cytosol)
   Genes: Parageobacillus_toebii_MAG_02__testmultiplegenomes.RAST.CDS.1018

Geraniol degradation
1. 3 hydroxy 3 4 methylpent 3 en 1 ylglutaryl CoA acetate lyase 7 methyl 3 oxooct 6 enoyl CoA forming (R_rxn07879), EC 4.1.3.26, 4.1.3.4
   3hgcoa ⇌ Acetate + 7moonlcoa  (cytosol)
   Genes: Parageobacillus_toebii_MAG_02__testmultiplegenomes.RAST.CDS.3176

9-decynoate biosynthesis
1. acyl acyl carrier protein synthetase n C10 0 (R_rxn08021), EC 6.2.1.20
   ATP + ACP + Decanoate (n-C10:0) → H+ + Diphosphate + AMP + Decanoyl-ACP (n-C10:0ACP)  (cytosol)
   Genes: Parageobacillus_toebii_MAG_02__testmultiplegenomes.RAST.CDS.3294

enterobacterial common antigen biosynthesis
1. UDP N acetyl D glucosamine undecaprenyl phosphate N acetyl D glucosamine phosphotransferase (R_rxn08040), EC 2.7.8.33
   UDP-N-acetyl-D-glucosamine + Undecaprenyl phosphate ⇌ UMP + Undecaprenyl diphospho N-acetyl-glucosamine  (cytosol)
   Genes: Parageobacillus_toebii_MAG_02__testmultiplegenomes.RAST.CDS.218

ATP biosynthesis
1. F1 ATPase (R_rxn08173), EC 3.6.3.14, 7.1.2.2
   ADP [cytosol] + Phosphate [cytosol] + 4 H+ [extracellular space] ⇌ ATP [cytosol] + H2O [cytosol] + 3 H+ [cytosol]
   Genes: Parageobacillus_toebii_MAG_02__testmultiplegenomes.RAST.CDS.2651 or Parageobacillus_toebii_MAG_02__testmultiplegenomes.RAST.CDS.2649 or ((Parageobacillus_toebii_MAG_02__testmultiplegenomes.RAST.CDS.3205 or Parageobacillus_toebii_MAG_02__testmultiplegenomes.RAST.CDS.3206) and Parageobacillus_toebii_MAG_02__testmultiplegenomes.RAST.CDS.2654 and Parageobacillus_toebii_MAG_02__testmultiplegenomes.RAST.CDS.2653 and Parageobacillus_toebii_MAG_02__testmultiplegenomes.RAST.CDS.2656 and Parageobacillus_toebii_MAG_02__testmultiplegenomes.RAST.CDS.2652 and Parageobacillus_toebii_MAG_02__testmultiplegenomes.RAST.CDS.2655) or (Parageobacillus_toebii_MAG_02__testmultiplegenomes.RAST.CDS.2648 or Parageobacillus_toebii_MAG_02__testmultiplegenomes.RAST.CDS.3204)

L-carnitine degradation I
1. CARNDETRU RXNc (R_rxn08258), EC 4.2.1.-, 4.2.1.149
   L-Carnitinyl-CoA ⇌ H2O + Crotonobetainyl-CoA  (cytosol)
   Genes: Parageobacillus_toebii_MAG_02__testmultiplegenomes.RAST.CDS.2614

glycerol-3-phosphate to cytochrome bo oxidase electron transfer
1. sn glycerol 3 phosphate ubiquinone 8 oxidoreductase (R_rxn08556), EC 1.1.5.3, 1.1.99.5
   Glycerol 3-phosphate + Ubiquinone-8 → Dihydroxyacetone phosphate + Ubiquinol-8  (cytosol)
   Genes: Parageobacillus_toebii_MAG_02__testmultiplegenomes.RAST.CDS.1591
2. anaerobic glycerol 3 phosphate dehydrogenase (R_rxn08558), EC 1.1.5.3, 1.1.99.5
   Glycerol 3-phosphate + 2-Demethylmenaquinone 8 → Dihydroxyacetone phosphate + 2-Demethylmenaquinol 8  (cytosol)
   Genes: Parageobacillus_toebii_MAG_02__testmultiplegenomes.RAST.CDS.1591

Lipid A-core biosynthesis (E. coli K-12)
1. RXN0 5118c (R_rxn08710), EC 2.4.-.-
   3 H+ + ADP-L-glycero-D-manno-heptose + KDO(2)-lipid (A) → ADP + Heptosyl-kdo2-lipidA  (cytosol)
   Genes: unknown gene
2. RXN0 5061c (R_rxn08711), EC 2.-.-.-
   ADP-L-glycero-D-manno-heptose + Heptosyl-kdo2-lipidA → ADP + Heptosyl-heptosyl-kdo2-lipidA  (cytosol)
   Genes: unknown gene

TCA cycle VII (acetate-producers)
1. FAD dependent malate dehydrogenase (R_rxn08900), EC 1.1.5.4, 1.1.99.16
   L-Malate + Ubiquinone-8 → Oxaloacetate + Ubiquinol-8  (cytosol)
   Genes: Parageobacillus_toebii_MAG_02__testmultiplegenomes.RAST.CDS.3473

aerobic respiration I (cytochrome c)
1. dihydronicotinamide adenine dinucleotide coenzyme Q reductase (R_rxn08975), EC 1.6.5.2, 1.6.5.3, 1.6.5.9
   H+ + NADH + Ubiquinone-8 → NAD+ + Ubiquinol-8  (cytosol)
   Genes: (Parageobacillus_toebii_MAG_02__testmultiplegenomes.RAST.CDS.3099 or Parageobacillus_toebii_MAG_02__testmultiplegenomes.RAST.CDS.3303) or Parageobacillus_toebii_MAG_02__testmultiplegenomes.RAST.CDS.1541
2. fumarate reductase complex ie FRD involved in anaerobic respiration repressed in aerobic respiration (R_rxn09272), EC 1.3.5.1, 1.3.99.1
   Succinate + Ubiquinone-8 → Fumarate + Ubiquinol-8  (cytosol)
   Genes: Parageobacillus_toebii_MAG_02__testmultiplegenomes.RAST.CDS.2596 or Parageobacillus_toebii_MAG_02__testmultiplegenomes.RAST.CDS.2598 or Parageobacillus_toebii_MAG_02__testmultiplegenomes.RAST.CDS.2597

acetoin degradation
1. acetyl CoA acetoin O acetyltransferase (R_rxn09953), EC 2.3.1.190
   NAD+ + CoA + actn_R ⇌ H+ + NADH + Acetyl-CoA + Acetaldehyde  (cytosol)
   Genes: Parageobacillus_toebii_MAG_02__testmultiplegenomes.RAST.CDS.1060 or Parageobacillus_toebii_MAG_02__testmultiplegenomes.RAST.CDS.1059

heterolactic fermentation
1. RXN 3341c (R_rxn11040), EC 1.1.1.343, 1.1.1.44
   NAD+ + 6-Phospho-D-gluconate → CO2 + NADH + D-Ribulose 5-phosphate  (cytosol)
   Genes: Parageobacillus_toebii_MAG_02__testmultiplegenomes.RAST.CDS.3232

base-degraded thiamine salvage
1. 4 amino 5 aminomethyl 2 methylpyrimidine aminohydrolase (R_rxn16839), EC 3.5.99.2
   H2O + H+ + (4-amino-2-methylpyrimidin-5-yl)methanaminium ⇌ Ammonium + 4-Amino-5-hydroxymethyl-2-methylpyrimidine  (cytosol)
   Genes: Parageobacillus_toebii_MAG_02__testmultiplegenomes.RAST.CDS.3352 or Parageobacillus_toebii_MAG_02__testmultiplegenomes.RAST.CDS.350

thiamine diphosphate biosynthesis I (E. coli)
1. thiamin phosphate synthase (R_rxn23043), EC 2.5.1.3
   2 H+ + 2-Methyl-4-amino-5-hydroxymethylpyrimidine diphosphate + 2-[(2R,5Z)-2-Carboxy-4-methylthiazol-5(2H)-ylidene]ethyl phosphate → Diphosphate + CO2 + Thiamin monophosphate  (cytosol)
   Genes: Parageobacillus_toebii_MAG_02__testmultiplegenomes.RAST.CDS.418 or Parageobacillus_toebii_MAG_02__testmultiplegenomes.RAST.CDS.3079

L-lysine degradation VII
1. RXN 8243c (R_rxn24718)
   Hydrogen peroxide + 6-Amino-2-oxohexanoate → H2O + CO2 + 5-Aminopentanoate  (cytosol)
   Genes: unknown gene

4-hydroxyphenylacetate degradation
1. 4 HPA 3 hydroxylase (R_rxn24966), EC 1.14.14.9
   O2 + FADH2 + 4-Hydroxyphenylacetate → H2O + FAD + 3-4-Dihydroxyphenylacetate  (cytosol)
   Genes: Parageobacillus_toebii_MAG_02__testmultiplegenomes.RAST.CDS.1781

thiazole biosynthesis II (aerobic bacteria)
1. ATP ThiS adenylyltransferase (R_rxn25839), EC 2.7.7.73, 2.7.7.M15
   Diphosphate + Adenylated-ThiS-Proteins → ATP + C-terminal Gly-Gly residue  (cytosol)
   Genes: Parageobacillus_toebii_MAG_02__testmultiplegenomes.RAST.CDS.414
2. thiazole synthase (R_rxn27289), EC 2.8.1.10
   2 H2O + H+ + 2-[(2R,5Z)-2-Carboxy-4-methylthiazol-5(2H)-ylidene]ethyl phosphate + C-terminal Gly-Gly residue → 1-deoxy-D-xylulose 5-phosphate + imogly + C-terminal Gly-NH-CH(2)-C(O)SH residue  (cytosol)
   Genes: Parageobacillus_toebii_MAG_02__testmultiplegenomes.RAST.CDS.415

guanylyl molybdenum cofactor biosynthesis
1. MobA (R_rxn26021), EC 2.7.7.77
   GTP + Mo-molybdopterin ⇌ Diphosphate + MGD  (cytosol)
   Genes: Parageobacillus_toebii_MAG_02__testmultiplegenomes.RAST.CDS.2826

biotin biosynthesis II
1. L lysine 8 amino 7 oxononanoate aminotransferase (R_rxn40439), EC 2.6.1.105
   L-Lysine + 8-Amino-7-oxononanoate ⇌ 7,8-Diaminononanoate + L 2 Aminoadipate 6 semialdehyde  (cytosol)
   Genes: Parageobacillus_toebii_MAG_02__testmultiplegenomes.RAST.CDS.955

bis(guanylyl molybdenum cofactor) biosynthesis
1. R_rxn41683
   H+ + Mo-molybdopterin + M02488 ⇌ H2O + bis(molybdenum cofactor)  (cytosol)
   Genes: Parageobacillus_toebii_MAG_02__testmultiplegenomes.RAST.CDS.2826
2. R_rxn44539, EC 2.7.7.77
   2 GTP + bis(molybdenum cofactor) ⇌ 2 Diphosphate + bis(guanylyl molybdopterin) cofactor  (cytosol)
   Genes: Parageobacillus_toebii_MAG_02__testmultiplegenomes.RAST.CDS.2826

methylerythritol phosphate pathway I
1. R_rxn43581, EC 1.17.7.3
   H2O + 1-hydroxy-2-methyl-2-(E)-butenyl 4-diphosphate + Oxidized-flavodoxins ⇌ 2 H+ + 2-C-methyl-D-erythritol 2,4-cyclodiphosphate + Reduced-flavodoxins  (cytosol)
   Genes: Parageobacillus_toebii_MAG_02__testmultiplegenomes.RAST.CDS.1452

methanogenesis from H2 and CO2
1. R_rxn46184, EC 1.2.7.12
   H2O + 2 Oxidized ferredoxin + Formyl-methanofurans ⇌ H+ + CO2 + 2 Reduced ferredoxin + Methanofurans  (cytosol)
   Genes: Parageobacillus_toebii_MAG_02__testmultiplegenomes.RAST.CDS.1107